One subsystem of bin9.mdl (vicru93/Community-scale-metabolic-modelling-in-AD), a genome-scale metabolic model of an organism or community that the file does not name: 16 reactions and 26 genes.
The model file names no subsystems; reactions are grouped by the subsystem or pathway that their identifiers have in BiGG, VMH, KEGG or MetaCyc, so a group may be only a fragment of its pathway.

reaction | equation | compartment | EC | gene rule | PMID
ATP:D-ribulose 5-phosphotransferase | ATP + D-Ribulose => ADP + H+ + D-Ribulose5-phosphate | cytosol | 2.7.1.16, 2.7.1.47 | bin9_IDBA_re-assembly_contigs.fa_assembly.RAST.CDS.647_mRNA and bin9_IDBA_re-assembly_contigs.fa_assembly.RAST.CDS.647 | -
D-xylose aldose-ketose-isomerase | Xylose <=> D-Lyxulose | cytosol | 5.3.1.5 | bin9_IDBA_re-assembly_contigs.fa_assembly.RAST.CDS.2216 | -
ATP:D-xylulose 5-phosphotransferase | ATP + D-Lyxulose => ADP + H+ + D-Xylulose5-phosphate | cytosol | 2.7.1.17 | bin9_IDBA_re-assembly_contigs.fa_assembly.RAST.CDS.2215_mRNA and bin9_IDBA_re-assembly_contigs.fa_assembly.RAST.CDS.794 and bin9_IDBA_re-assembly_contigs.fa_assembly.RAST.CDS.794_mRNA and bin9_IDBA_re-assembly_contigs.fa_assembly.RAST.CDS.2215 | -
L-ribulose-5-phosphate 4-epimerase | L-ribulose-5-phosphate <=> D-Xylulose5-phosphate | cytosol | 5.1.3.4 | bin9_IDBA_re-assembly_contigs.fa_assembly.RAST.CDS.1_mRNA and bin9_IDBA_re-assembly_contigs.fa_assembly.RAST.CDS.1 | -
UTP:alpha-D-glucose-1-phosphate uridylyltransferase | UTP + Glucose-1-phosphate => PPi + UDP-glucose | cytosol | 2.7.7.9 | bin9_IDBA_re-assembly_contigs.fa_assembly.RAST.CDS.733 and bin9_IDBA_re-assembly_contigs.fa_assembly.RAST.CDS.733_mRNA | -
UDP-glucose:NAD+ 6-oxidoreductase | H2O + 2 NAD + UDP-glucose <=> 2 NADH + 3 H+ + UDPglucuronate | cytosol | 1.1.1.22 | bin9_IDBA_re-assembly_contigs.fa_assembly.RAST.CDS.2298_mRNA and bin9_IDBA_re-assembly_contigs.fa_assembly.RAST.CDS.2298 | -
D-Galacturonate aldose-ketose-isomerase | D-Galacturonate <=> D-Tagaturonate | cytosol | 5.3.1.12 | bin9_IDBA_re-assembly_contigs.fa_assembly.RAST.CDS.1365_mRNA and bin9_IDBA_re-assembly_contigs.fa_assembly.RAST.CDS.1365 | -
D-Altronate:NAD+ 3-oxidoreductase | NAD + D-Altronate <=> NADH + H+ + D-Tagaturonate | cytosol | 1.1.1.58 | bin9_IDBA_re-assembly_contigs.fa_assembly.RAST.CDS.36 and bin9_IDBA_re-assembly_contigs.fa_assembly.RAST.CDS.36_mRNA | -
D-Galacturonate aldose-ketose-isomerase | galacturonate <=> D-Tagaturonate | cytosol | 5.3.1.12 | bin9_IDBA_re-assembly_contigs.fa_assembly.RAST.CDS.1365_mRNA and bin9_IDBA_re-assembly_contigs.fa_assembly.RAST.CDS.1365 | -
D-altronate hydro-lyase (2-dehydro-3-deoxy-D-gluconate-forming) | D-Altronate => H2O + 2-keto-3-deoxygluconate | cytosol | 4.2.1.7 | bin9_IDBA_re-assembly_contigs.fa_assembly.RAST.CDS.2026_mRNA and bin9_IDBA_re-assembly_contigs.fa_assembly.RAST.CDS.2026 | -
D-Mannonate:NAD+ 5-oxidoreductase | NAD + D-Mannonate <=> NADH + H+ + D-Fructuronate | cytosol | 1.1.1.57 | bin9_IDBA_re-assembly_contigs.fa_assembly.RAST.CDS.765 and bin9_IDBA_re-assembly_contigs.fa_assembly.RAST.CDS.765_mRNA | -
D-glucuronate aldose-ketose-isomerase | Glucuronate <=> D-Fructuronate | cytosol | 5.3.1.12 | bin9_IDBA_re-assembly_contigs.fa_assembly.RAST.CDS.1365_mRNA and bin9_IDBA_re-assembly_contigs.fa_assembly.RAST.CDS.1365 | -
L-Arabitol:NADP+ 1-oxidoreductase | NADP + L-Lyxitol <=> NADPH + H+ + L-Arabinose | cytosol | 1.1.1.21 | bin9_IDBA_re-assembly_contigs.fa_assembly.RAST.CDS.703_mRNA and bin9_IDBA_re-assembly_contigs.fa_assembly.RAST.CDS.703 | -
L-Arabinose aldose-ketose-isomerase | L-Arabinose <=> L-Ribulose | cytosol | 5.3.1.4 | bin9_IDBA_re-assembly_contigs.fa_assembly.RAST.CDS.2330_mRNA and bin9_IDBA_re-assembly_contigs.fa_assembly.RAST.CDS.2330 | -
ATP:L-ribulose 5-phosphotransferase | ATP + L-Ribulose => ADP + H+ + L-ribulose-5-phosphate | cytosol | 2.7.1.16 | bin9_IDBA_re-assembly_contigs.fa_assembly.RAST.CDS.647_mRNA and bin9_IDBA_re-assembly_contigs.fa_assembly.RAST.CDS.647 | -
L-lyxose aldose-ketose-isomerase | L-Lyxulose <=> L-Lyxose | cytosol | 5.3.1.- | bin9_IDBA_re-assembly_contigs.fa_assembly.RAST.CDS.2028 | -

Subsystem: Pentose and glucuronate interconversions